355277.4.JB197 (O2U/Lepto-Gluc-Metab): Tyrosine metabolism
Organism: an organism or community that the file does not name
10 reactions and 11 genes.
The model file names no subsystems; reactions are grouped by the subsystem or pathway that their identifiers have in BiGG, VMH, KEGG or MetaCyc, so a group may be only a fragment of its pathway.
Gene identifiers with a prefix, such as pgs:CPT03_09920, appear to be sequence matches in KEGG and can belong to other species.

1. Adrenaline Oxidase, EC 1.4.3.4
   L-Adrenaline + H2O + O2 → H2O2 + Methanamine + 3,4-Dihydroxymandelaldehyde  (cytosol)
   Genes: pgs:CPT03_09920 or cthe:Chro_2389

2. 3,4-Dihydroxyphenylglycolaldehyde Reductase, EC 1.1.1.1
   3,4-Dihydroxymandelaldehyde + NADH + H+ ⇌ 3,4-Dihydroxyphenylethyleneglycol + NAD  (cytosol)
   Genes: lil:LA_0325 or caby:Cabys_569 or lbj:LBJ_2359 or ape:APE_1245.1 or amo:Anamo_1314 or npu:Npun_F2137 or bxe:Bxe_C1266

3. Normetanephrine Oxidase, EC 1.4.3.4
   L-Normetanephrine + H2O + O2 → 3-Methoxy-4-hydroxyphenylglycolaldehyde + NH3 + H2O2  (cytosol)
   Genes: pgs:CPT03_09920 or cthe:Chro_2389

4. 4-(2-Aminoethyl)-1,2-benzenediol:oxygen, EC 1.4.3.21, 1.4.3.4, 1.4.3.6
   Dopamine + H2O + O2 → Protocatechuatealdehyde + NH3 + H2O2  (cytosol)
   Genes: pgs:CPT03_09920 or cthe:Chro_2389

5. Tyramine:oxygen oxidoreductase(deaminating)(flavin-containing), EC 1.4.3.21, 1.4.3.4, 1.4.3.6
   Tyramine + H2O + O2 → 4-Hydroxyphenylacetaldehyde + NH3 + H2O2  (cytosol)
   Genes: pgs:CPT03_09920 or cthe:Chro_2389

6. Metanephrine Oxidase, EC 1.4.3.4
   L-Metanephrine + H2O + O2 → H2O2 + Methanamine + 3-Methoxy-4-hydroxyphenylglycolaldehyde  (cytosol)
   Genes: pgs:CPT03_09920 or cthe:Chro_2389

7. 3-Methoxytyramine:Oxygen Oxidoreductase (Deaminating) (Copper-Containing), EC 1.4.3.4
   3-Methoxytyramine + H2O + O2 → 3-Methoxy-4-hydroxyphenylacetaldehyde + NH3 + H2O2  (cytosol)
   Genes: pgs:CPT03_09920 or cthe:Chro_2389

8. Noradrenaline Oxidase, EC 1.4.3.4
   Arterenol + H2O + O2 → NH3 + H2O2 + 3,4-Dihydroxymandelaldehyde  (cytosol)
   Genes: pgs:CPT03_09920 or cthe:Chro_2389

9. 3,4-Dihydroxy-L-Phenylalanine:Oxygen 4,5-Oxidoreductase (Recyclizing), EC 1.13.11.-, 1.13.11.29
   L-Dopa + O2 → 4-(L-Alanin-3-yl)-2-hydroxy-cis,cis-muconate 6-semialdehyde + H+  (cytosol)
   Genes: lbj:LBJ_0332

10. rxn01203, EC 4.1.2.-
   Pyruvate + 4-Oxobutanoate ⇌ 2,4-Dihydroxyhept-2-enedioate  (cytosol)
   Genes: mvz:myaer102_12110